A KEGG organism pathway
Organism: Leptospira borgpetersenii JB197 (Prokaryotes > Bacteria > Spirochaetota > Leptospira)
Genes are placed on KEGG's reference pathway by orthology. The organism may not use every step.

[Reaction sequence 1]
Step 1: D-Glucose 1-phosphate => dTDP-glucose. dTTP + D-Glucose 1-phosphate <=> Diphosphate + dTDP-glucose (R02328, EC 2.7.7.24). Catalysed by glucose-1-phosphate thymidylyltransferase: LBJ_0369, rmlA (LBJ_1184).
Step 2: dTDP-glucose => dTDP-4-oxo-6-deoxy-D-glucose. dTDP-glucose <=> dTDP-4-oxo-6-deoxy-D-glucose + H2O (R06513, EC 4.2.1.46). Catalysed by dTDP-glucose 4,6-dehydratase: rmlB (LBJ_1183).
Step 3: dTDP-4-oxo-6-deoxy-D-glucose <=> dTDP-4-dehydro-beta-L-rhamnose (R06514, EC 5.1.3.13). Catalysed by dTDP-4-dehydrorhamnose 3,5-epimerase: rmlC (LBJ_1181).
Step 4: dTDP-4-dehydro-beta-L-rhamnose => dTDP-L-rhamnose. dTDP-L-rhamnose + NADP+ <=> dTDP-4-dehydro-beta-L-rhamnose + NADPH + H+ (R02777, EC 1.1.1.133). Catalysed by dTDP-4-dehydrorhamnose reductase: LBJ_1163, rmlD (LBJ_1182).

[Further reactions]
D-Glucose 1-phosphate <=> D-Glucose 6-phosphate (R08639, EC 5.4.2.2). Catalysed by phosphoglucomutase: manB-2 (LBJ_1861).
1D-myo-Inositol 3-phosphate => myo-Inositol. 1D-myo-Inositol 3-phosphate + H2O <=> myo-Inositol + Orthophosphate (R01187, EC 3.1.3.25). Catalysed by myo-inositol-1(or 4)-monophosphatase: suhB (LBJ_0165), LBJ_1146, LBJ_1308, LBJ_2986.
D-Glucose => D-Glucose 6-phosphate. ATP + D-Glucose <=> ADP + D-Glucose 6-phosphate (R00299, EC 2.7.1.2). Catalysed by glucokinase: LBJ_2173.

[Compounds on the reference map, across all species]
D-Glucose; D-Glucose 6-phosphate; D-Glucose 1-phosphate; myo-Inositol; Streptomycin; dTDP-4-dehydro-beta-L-rhamnose; 2,4,6/3,5-Pentahydroxycyclohexanone; dTDP-glucose; Streptidine 6-phosphate; Streptomycin 6-phosphate; 1-Amino-1-deoxy-scyllo-inositol; Dihydrostreptomycin 6-phosphate; 1-Amino-1-deoxy-scyllo-inositol 4-phosphate; 1-Guanidino-1-deoxy-scyllo-inositol 4-phosphate; 1D-1-Guanidino-3-amino-1,3-dideoxy-scyllo-inositol; dTDP-L-rhamnose; dTDP-L-dihydrostreptose; 1D-myo-Inositol 3-phosphate; 1-Guanidino-1-deoxy-scyllo-inositol; 1D-1-Guanidino-1-deoxy-3-dehydro-scyllo-inositol; O-(1->4)-alpha-L-Dihydrostreptosyl-streptidine 6-phosphate; NDP-N-methyl-L-glucosamine; N1-Amidinostreptamine 6-phosphate; dTDP-4-oxo-6-deoxy-D-glucose

This pathway is Streptomycin biosynthesis - Leptospira borgpetersenii JB197.
KEGG pathway lbj00521
Class: Metabolism > Biosynthesis of other secondary metabolites

Streptomycin is an aminocyclitol-aminoglycoside antibiotic produced by Streptomyces griseus. Streptomycin consists of aminocyclitol (streptidine), 6-deoxyhexose (streptose), and N-methyl-L-glucosamine moieties, which are formed by independent biosynthetic pathways. All of the moieties are derived from D-glucose. The streptidine moiety is synthesized via myo-inositol, which is then oxidized at C-1 and transaminated to give scyllo-inosamine. After phosphorylation, the compound is transamidinated by arginine. The same procedure is repeated at the C-3 position. The streptose moiety is made from D-glucose via a dTDP-glucose pathway. The exact biosynthetic route for the N-methyl-L-glucosamine moiety is unknown, though the biosynthetic gene cluster have been proposed.

[Modules complete in this genome]
dTDP-L-Rha biosynthesis, Glc-1P => dTDP-L-Rha (M00793)

[Related pathways]
Polyketide sugar unit biosynthesis
